iSynCJ816 (hongzhonglu/AlphaGEM): Exchange and demand reactions
Organism: an organism or community that the file does not name
82 reactions.

Boundary reactions, extracellular space, leaves the system: Acetate; 2-Oxoglutarate; Carbon monoxide; CO2; Cyanate; Fe2+; D-Fructose; Fumarate; D-Glucose; 2-(beta-D-Glucosyl)-sn-glycerol; L-Glutamine; L-Glutamate; Glycine; Hydrogen; L-Histidine; L-Leucine; L-Lysine; Nickel; Putrescine; L-Serine; L-Proline; Spermidine; Succinate; Sucrose C12H22O11; Urea CH4N2O; L-Arginine; L-Arginine; Fe2+; Spermidine; Nickel; Methanol; Chloride.

Boundary reactions, extracellular space, both ways: Calcium; Citrate; Co2+; Copper; Iron (Fe3+); H+; H2O; Bicarbonate; Potassium; Magnesium; Manganese; Molybdate; Sodium; Ammonium; Nitrate; O2; Phosphate; Sulfate; Zinc; Bicarbonate; Manganese; Magnesium; Calcium; Ammonium; Copper; Potassium; H2O; Co2+; Nitrate; Zinc; Iron (Fe3+); Sulfate; Molybdate; Sodium; Photon (400nm-420nm); Photon (420nm-440nm); Photon (417 to 472 nm, indigo/blue); Photon (460nm-480nm); Photon (451 to 526 nm, blue/green); Photon (500nm-520nm); Photon (520nm-540nm); Photon (540nm-560nm); Photon (560nm-580nm); Photon (580nm-600nm); Photon (600nm-620nm); Photon (620nm-640nm); Photon (640nm-660nm); Photon (660nm-680nm); Photon (680nm-700nm).

Boundary reactions, extracellular space, enters the system: Light.